A KEGG organism pathway
Organism: Xylella fastidiosa Hib4 (Prokaryotes > Bacteria > other Gammaproteobacteria > Xylella)
Genes are placed on KEGG's reference pathway by orthology. The organism may not use every step.

Reaction sequence 1
Step 1: UDP => dUDP. dUDP + Thioredoxin disulfide + H2O <=> Thioredoxin + UDP (R02018, EC 1.17.4.1). Catalysed by ribonucleoside-diphosphate reductase alpha chain: XFHB_09640; ribonucleoside-diphosphate reductase beta chain: XFHB_09635.
Step 2: dUDP <=> dUTP. ATP + dUDP <=> ADP + dUTP (R02331, EC 2.7.4.6). Catalysed by nucleoside-diphosphate kinase: ndk (XFHB_01860).
Step 3: dUTP => dUMP. dUTP + H2O <=> dUMP + Diphosphate (R02100, EC 3.6.1.23). Catalysed by dUTP diphosphatase: dut (XFHB_00610).
Step 4: dUMP => dTMP. dUMP + 5,10-Methylenetetrahydrofolate <=> Dihydrofolate + dTMP (R02101, EC 2.1.1.45). Catalysed by thymidylate synthase: XFHB_03415.
Step 5: dTMP => dTDP. ATP + dTMP <=> ADP + dTDP (R02094, EC 2.7.4.9). Catalysed by dTMP kinase: XFHB_02360.
Step 6: dTDP <=> dTTP. ATP + dTDP <=> ADP + dTTP (R02093, EC 2.7.4.6). Catalysed by nucleoside-diphosphate kinase: ndk.

Reaction sequence 2
Step 1: UMP <=> UDP. ATP + UMP <=> ADP + UDP (R00158, EC 2.7.4.22). Catalysed by uridylate kinase: XFHB_10230.
Step 2: UDP <=> UTP. ATP + UDP <=> ADP + UTP (R00156, EC 2.7.4.6). Catalysed by nucleoside-diphosphate kinase: ndk.
Step 3: UTP => CTP. ATP + UTP + Ammonia <=> ADP + Orthophosphate + CTP (R00571, EC 6.3.4.2). Catalysed by CTP synthase: pyrG (XFHB_09265). Alternatively: ATP + UTP + L-Glutamine + H2O <=> ADP + Orthophosphate + CTP + L-Glutamate (R00573, EC 6.3.4.2). Catalysed by CTP synthase: pyrG.
Step 4: CTP <=> CDP. ATP + CDP <=> ADP + CTP (R00570, EC 2.7.4.6). Catalysed by nucleoside-diphosphate kinase: ndk.

Reaction sequence 3
Step 1: ADP => dADP. dADP + Thioredoxin disulfide + H2O <=> Thioredoxin + ADP (R02017, EC 1.17.4.1). Catalysed by ribonucleoside-diphosphate reductase alpha chain: XFHB_09640; ribonucleoside-diphosphate reductase beta chain: XFHB_09635.
Step 2: dADP => dATP. ATP + dADP <=> ADP + dATP (R01137, EC 2.7.4.6). Catalysed by nucleoside-diphosphate kinase: ndk.
Step 3: New starting compound: GDP => dGDP. dGDP + Thioredoxin disulfide + H2O <=> GDP + Thioredoxin (R02019, EC 1.17.4.1). Catalysed by ribonucleoside-diphosphate reductase alpha chain: XFHB_09640; ribonucleoside-diphosphate reductase beta chain: XFHB_09635.
Step 4: dGDP => dGTP. ATP + dGDP <=> ADP + dGTP (R01857, EC 2.7.4.6). Catalysed by nucleoside-diphosphate kinase: ndk.
Step 5: New starting compound: CDP => dCDP. dCDP + Thioredoxin disulfide + H2O <=> Thioredoxin + CDP (R02024, EC 1.17.4.1). Catalysed by ribonucleoside-diphosphate reductase alpha chain: XFHB_09640; ribonucleoside-diphosphate reductase beta chain: XFHB_09635.
Step 6: dCDP <=> dCTP. ATP + dCDP <=> ADP + dCTP (R02326, EC 2.7.4.6). Catalysed by nucleoside-diphosphate kinase: ndk.
Step 7: New starting compound: UDP => dUDP. Reaction R02018 (XFHB_09640, XFHB_09635), as in step 1 of reaction sequence 1.
Step 8: dUDP <=> dUTP. Reaction R02331 (ndk), as in step 2 of reaction sequence 1.

Reaction sequence 4
Step 1: L-Glutamine => Carbamoyl phosphate. 2 ATP + L-Glutamine + HCO3- + H2O <=> 2 ADP + Orthophosphate + L-Glutamate + Carbamoyl phosphate (R00575, EC 6.3.5.5). Catalysed by carbamoyl-phosphate synthase large subunit: carB (XFHB_10035); carbamoyl-phosphate synthase small subunit: carA (XFHB_10040).
Step 2: Carbamoyl phosphate => N-Carbamoyl-L-aspartate. Carbamoyl phosphate + L-Aspartate <=> Orthophosphate + N-Carbamoyl-L-aspartate (R01397, EC 2.1.3.2). Catalysed by aspartate carbamoyltransferase catalytic subunit: pyrB (XFHB_08585).
Step 3: N-Carbamoyl-L-aspartate <=> (S)-Dihydroorotate. (S)-Dihydroorotate + H2O <=> N-Carbamoyl-L-aspartate (R01993, EC 3.5.2.3). Catalysed by dihydroorotase: XFHB_10490.
Step 4: (S)-Dihydroorotate <=> Orotate. (S)-Dihydroorotate + Quinone <=> Orotate + Hydroquinone (R01868, EC 1.3.5.2). Catalysed by dihydroorotate dehydrogenase: XFHB_12025.
Step 5: Orotate + 5-Phospho-alpha-D-ribose 1-diphosphate <=> Orotidine 5'-phosphate. Orotidine 5'-phosphate + Diphosphate <=> Orotate + 5-Phospho-alpha-D-ribose 1-diphosphate (R01870, EC 2.4.2.10). Catalysed by orotate phosphoribosyltransferase: pyrE (XFHB_00625).
Step 6: Orotidine 5'-phosphate => UMP. Orotidine 5'-phosphate <=> UMP + CO2 (R00965, EC 4.1.1.23). Catalysed by orotidine-5'-phosphate decarboxylase: pyrF (XFHB_00140).

Further reactions
UMP => Uridine. UMP + H2O <=> Uridine + Orthophosphate (R00963, EC 3.1.3.5). Catalysed by 5'-nucleotidase: XFHB_04790; 5'/3'-nucleotidase: surE (XFHB_11045).
UMP => Uracil. UMP + H2O <=> Uracil + D-Ribose 5-phosphate (R12955, EC 3.2.2.10). Catalysed by pyrimidine/purine-5'-nucleotide nucleosidase: XFHB_01910.
dUMP => dUDP. ATP + dUMP <=> ADP + dUDP (R02098, EC 2.7.4.9). Catalysed by dTMP kinase: XFHB_02360.
dUMP => Deoxyuridine. dUMP + H2O <=> Deoxyuridine + Orthophosphate (R02102, EC 3.1.3.5). Catalysed by 5'-nucleotidase: XFHB_04790; 5'/3'-nucleotidase: surE.
dTMP => Thymidine. dTMP + H2O <=> Thymidine + Orthophosphate (R01569, EC 3.1.3.5). Catalysed by 5'-nucleotidase: XFHB_04790; 5'/3'-nucleotidase: surE.
dTMP => Thymine. dTMP + H2O <=> Thymine + 2-Deoxy-D-ribose 1-phosphate (R12956, EC 3.2.2.10). Catalysed by pyrimidine/purine-5'-nucleotide nucleosidase: XFHB_01910.
dTTP => dTMP. dTTP + H2O <=> dTMP + Diphosphate (R11323, EC 3.6.1.9). Catalysed by nucleoside triphosphate diphosphatase: mazG (XFHB_00765).
UTP => UMP. UTP + H2O <=> UMP + Diphosphate (R00662, EC 3.6.1.9). Catalysed by nucleoside triphosphate diphosphatase: mazG.
CTP => CMP. CTP + H2O <=> CMP + Diphosphate (R00515, EC 3.6.1.9). Catalysed by nucleoside triphosphate diphosphatase: mazG.
CMP => Cytosine. CMP + H2O <=> Cytosine + D-Ribose 5-phosphate (R00510, EC 3.2.2.10). Catalysed by pyrimidine/purine-5'-nucleotide nucleosidase: XFHB_01910.
CMP => Cytidine. CMP + H2O <=> Cytidine + Orthophosphate (R00511, EC 3.1.3.5). Catalysed by 5'-nucleotidase: XFHB_04790; 5'/3'-nucleotidase: surE.
CMP <=> CDP. ATP + CMP <=> ADP + CDP (R00512, EC 2.7.4.25). Catalysed by CMP/dCMP kinase: XFHB_02955.
dCMP => Deoxycytidine. dCMP + H2O <=> Deoxycytidine + Orthophosphate (R01664, EC 3.1.3.5). Catalysed by 5'-nucleotidase: XFHB_04790; 5'/3'-nucleotidase: surE.
dCMP <=> dCDP. ATP + dCMP <=> ADP + dCDP (R01665, EC 2.7.4.25). Catalysed by CMP/dCMP kinase: XFHB_02955.
2'-Deoxy-5-hydroxymethylcytidine-5'-diphosphate => 2'-Deoxy-5-hydroxymethylcytidine-5'-triphosphate. 2'-Deoxy-5-hydroxymethylcytidine-5'-diphosphate + ATP <=> 2'-Deoxy-5-hydroxymethylcytidine-5'-triphosphate + ADP (R00139, EC 2.7.4.6). Catalysed by nucleoside-diphosphate kinase: ndk.
dCTP => dUTP. dCTP + H2O <=> dUTP + Ammonia (R02325, EC 3.5.4.13). Catalysed by dCTP deaminase: dcd (XFHB_11455).
3'-UMP => Uridine. 3'-UMP + H2O <=> Uridine + Orthophosphate (R01877, EC 3.1.3.6). Catalysed by 5'/3'-nucleotidase: surE.
3'-CMP => Cytidine. 3'-CMP + H2O <=> Cytidine + Orthophosphate (R02370, EC 3.1.3.6). Catalysed by 5'/3'-nucleotidase: surE.

The pathway described above: Pyrimidine metabolism - Xylella fastidiosa Hib4
KEGG pathway xfh00240
Class: Metabolism > Nucleotide metabolism

Modules complete in this genome
Pyrimidine ribonucleotide biosynthesis, UMP => UDP/UTP,CDP/CTP (M00052)
Deoxyribonucleotide biosynthesis, ADP/GDP/CDP/UDP => dATP/dGTP/dCTP/dUTP (M00053)
Pyrimidine deoxyribonucleotide biosynthesis, UDP => dTTP (M00938)
